Lactobacillus plantarum strain RI-139 (Tjmoutinho/Lactobacillus): Riboflavin metabolism
Organism: Lactiplantibacillus plantarum
8 reactions and 6 genes.
The model file names no subsystems; reactions are grouped by the subsystem or pathway that their identifiers have in BiGG, VMH, KEGG or MetaCyc, so a group may be only a fragment of its pathway.

1. D-ribulose 5-phosphate formate-lyase (L-3,4-dihydroxybutan-2-one 4-phosphate-forming) (rxn05040_c), EC 4.1.99.12
   D-Ribulose5-phosphate -> Formate + H+ + 3-4-dihydroxy-2-butanone4-phosphate  (cytosol)
   Genes: 1590_._377_._peg_._2571 and 1590_._377_._peg_._2571

2. 5-amino-6-(D-ribitylamino)uracil butanedionetransferase (rxn03080_c), EC 2.5.1.78
   4--1-D-Ribitylamino-5-aminouracil + 3-4-dihydroxy-2-butanone4-phosphate <-> 2 H2O + Phosphate + H+ + 6-7-Dimethyl-8--1-D-ribityllumazine  (cytosol)
   Genes: 1590_._377_._peg_._2570

3. 6,7-Dimethyl-8-(1-D-ribityl)lumazine:6,7-dimethyl-8-(1-D-ribityl)lumazine 2,3-butanediyltransferase (rxn00048_c), EC 2.5.1.9
   H+ + 2 6-7-Dimethyl-8--1-D-ribityllumazine -> Riboflavin + 4--1-D-Ribitylamino-5-aminouracil  (cytosol)
   Genes: 1590_._377_._peg_._2572

4. ATP:riboflavin 5'-phosphotransferase (rxn00392_c), EC 2.7.1.26
   ATP + Riboflavin <-> ADP + FMN + H+  (cytosol)
   Genes: (1590_._377_._peg_._1610 or 1590_._377_._peg_._3204) and (1590_._377_._peg_._1610 or 1590_._377_._peg_._3204)

5. ATP:FMN adenylyltransferase (rxn00122_c), EC 2.7.7.2
   ATP + FMN -> PPi + FAD  (cytosol)
   Genes: (1590_._377_._peg_._1610 or 1590_._377_._peg_._3204) and (1590_._377_._peg_._1610 or 1590_._377_._peg_._3204)

6. GTP 7,8-8,9-dihydrolase (diphosphate-forming) (rxn00300_c), EC 3.5.4.25
   3 H2O + GTP -> PPi + Formate + 3 H+ + 2,5-Diamino-6-(5'-phosphoribosylamino)-4-pyrimidineone  (cytosol)
   Genes: 1590_._377_._peg_._2571

7. 2,5-Diamino-6-hydroxy-4-(5-phosphoribosylamino)-pyrimidine 2-aminohydrolase (rxn02475_c), EC 3.5.4.26
   H2O + H+ + 2,5-Diamino-6-(5'-phosphoribosylamino)-4-pyrimidineone -> NH3 + 5-Amino-6--5-phosphoribosylaminouracil  (cytosol)
   Genes: 1590_._377_._peg_._2573 and 1590_._377_._peg_._2573

8. 5-amino-6-(5-phosphoribitylamino)uracil:NADP+ 1'-oxidoreductase (rxn02474_c), EC 1.1.1.193
   NADP + 5-Amino-6--5-phosphoribitylaminouracil <-> NADPH + H+ + 5-Amino-6--5-phosphoribosylaminouracil  (cytosol)
   Genes: 1590_._377_._peg_._2573 or 1590_._377_._peg_._2573